Nicotinate and nicotinamide metabolism in Vibrio vulnificus YJ016
Subsystem of KBase model GCF_000009745.1, a genome-scale metabolic model of Vibrio vulnificus YJ016. It holds 13 reactions and 16 genes.
The model file names no subsystems; reactions are grouped by the subsystem or pathway that their identifiers have in BiGG, VMH, KEGG or MetaCyc, so a group may be only a fragment of its pathway.

- H2O + Nicotinamide ribonucleotide => Phosphate + N-Ribosylnicotinamide in the cytosol. Nicotinamide ribonucleotide phosphohydrolase (EC 3.1.3.5), encoded by BJE04_RS04775 and BJE04_RS19270.
- Phosphate + N-Ribosylnicotinamide <=> H+ + Nicotinamide + Ribose 1-phosphate in the cytosol. N-Ribosylnicotinamide:orthophosphate ribosyltransferase (EC 2.4.2.1), encoded by (BJE04_RS12745 and BJE04_RS17480) or BJE04_RS16765.
- H2O + Nicotinamide => NH3 + Niacin in the cytosol. Nicotinamide amidohydrolase (EC 3.5.1.19, 3.5.1.4), encoded by BJE04_RS09445.
- Phosphate + Nicotinate D-ribonucleoside <=> H+ + Niacin + Ribose 1-phosphate in the cytosol. Nicotinate D-ribonucleoside:orthophosphate ribosyltransferase (EC 2.4.2.1), encoded by BJE04_RS12745 and BJE04_RS17480.
- PPi + Nicotinate ribonucleotide <=> PRPP + Niacin in the cytosol. Nicotinate D-ribonucleotide:diphosphate phosphoribosyltransferase (EC 2.4.2.11), encoded by BJE04_RS09455.
- H+ + PRPP + Quinolinate => CO2 + PPi + Nicotinate ribonucleotide in the cytosol. Nicotinate-nucleotide:pyrophosphate phosphoribosyltransferase (carboxylating) (EC 2.4.2.19), encoded by BJE04_RS13210.
- H2O + Nicotinate ribonucleotide => Phosphate + Nicotinate D-ribonucleoside in the cytosol. Nicotinate D-ribonucleotide phosphohydrolase (EC 3.1.3.5), encoded by BJE04_RS04775 and BJE04_RS19270.
- ATP + Nicotinate ribonucleotide <=> PPi + Deamido-NAD in the cytosol. ATP:nicotinamide-nucleotide adenylyltransferase (EC 2.7.7.1, 2.7.7.18), encoded by BJE04_RS17755.
- ATP + NH3 + Deamido-NAD => NAD + PPi + AMP + 2 H+ in the cytosol. deamido-NAD+:ammonia ligase (AMP-forming) (EC 6.3.1.5, 6.3.5.1), encoded by BJE04_RS17750.
- NAD + NADPH <=> NADH + NADP in the cytosol. NADPH:NAD+ oxidoreductase (B-specific) (EC 1.6.1.1, 1.6.1.2, 1.6.1.3), encoded by BJE04_RS00900 or BJE04_RS19565 or BJE04_RS19560.
- ATP + NAD <=> NADP + ADP + H+ in the cytosol. ATP:NAD+ 2'-phosphotransferase (EC 2.7.1.23), encoded by BJE04_RS04210.
- O2 + L-Aspartate => H2O2 + H+ + Iminoaspartate in the cytosol. L-aspartate:oxygen oxidoreductase (EC 1.4.3.16), encoded by BJE04_RS13545.
- Glycerone-phosphate + Iminoaspartate => 2 H2O + Phosphate + Quinolinate in the cytosol. glycerone phosphate:iminosuccinate alkyltransferase (cyclizing) (EC 2.5.1.72), encoded by BJE04_RS10850.